Path2Models BMID000000140596: Phenylalanine metabolism
Organism: Olsenella uli (strain ATCC 49627 / DSM 7084 / CIP 109912 / JCM 12494 / VPI D76D-27C)
12 reactions and 9 genes.
The model assigns no subsystems; reactions are grouped by the KEGG pathway of their KEGG reaction, so a group may be only a fragment of its pathway. Arrows are two-way because the pipeline did not curate directions.

1. L-Phenylalanine:2-oxoglutarate aminotransferase (MNXR32168_i), EC 2.6.1.1, 2.6.1.24, 2.6.1.42, 2.6.1.5, 2.6.1.57, 2.6.1.58, 2.6.1.60, 2.6.1.7, 2.6.1.9
   2-oxoglutarate + L-phenylalanine ⇌ keto-phenylpyruvate + L-glutamate  (intracellular)
   Genes: hisC or OLSU_RS00500
   KEGG R00694

2. L-phenylalanine:NAD+ oxidoreductase (deaminating) (MNXR7121_i), EC 1.4.1.20, 1.4.1.9
   H2O + NAD(+) + L-phenylalanine ⇌ H(+) + NADH(2-) + NH4(+) + keto-phenylpyruvate  (intracellular)
   Genes: OLSU_RS00500 or hisC
   KEGG R00688

3. (S)-3-hydroxyacyl-CoA:NAD+ oxidoreductase (MNXR60328_i), EC 1.1.1.157, 1.1.1.35
   H(+) + NADH(2-) + 3-oxoadipyl-CoA(5-) ⇌ 3-hydroxyadipyl-CoA + NAD(+)  (intracellular)
   Genes: OLSU_RS01420 or MetaCyc_GHMD_291_MONOMER
   KEGG R06941

4. acetaldehyde:NAD+ oxidoreductase (CoA-acetylating) (MNXR353_i), EC 1.2.1.10
   H(+) + NADH(2-) + acetyl-CoA(4-) ⇌ CoA + acetaldehyde + NAD(+)  (intracellular)
   Genes: adhE or MetaCyc_GHMD_324_MONOMER or MetaCyc_GHMD_822_MONOMER
   KEGG R00228

5. Phenylethylalcohol:NAD+ oxidoreductase (MNXR15084_i), EC 1.1.1.1, 1.1.1.90
   H(+) + NADH(2-) + phenylacetaldehyde ⇌ 2-phenylethanol + NAD(+)  (intracellular)
   Genes: MetaCyc_GHMD_681_MONOMER or MetaCyc_GHMD_1309_MONOMER
   KEGG R02611

6. L-Phenylalanine:oxygen oxidoreductase (deaminating) (MNXR10200_i), EC 1.4.3.2
   H2O + dioxygen + L-phenylalanine ⇌ NH4(+) + keto-phenylpyruvate + hydrogen peroxide  (intracellular)
   Genes: OLSU_RS00500 or hisC
   KEGG R00689

7. L-phenylalanine:pyruvate aminotransferase (MNXR8072_i), EC 2.6.1.58
   pyruvate + L-phenylalanine ⇌ keto-phenylpyruvate + L-alanine zwitterion  (intracellular)
   Genes: OLSU_RS00500 or hisC
   KEGG R00692

8. 2-oxepin-2(3H)-ylideneacetyl-CoA hydrolyase (MNXR61239_i), EC 3.7.1.16
   H2O + oxepin-CoA ⇌ 3-oxo-5,6-dehydrosuberyl-CoA semialdehyde  (intracellular)
   KEGG R09836

9. 3-oxo-5,6-dehydrosuberyl-CoA semialdehyde:NADP+ oxidoreductase (MNXR61234_i), EC 1.17.1.7
   H2O + 3-oxo-5,6-dehydrosuberyl-CoA semialdehyde + NADP(+) ⇌ 2 H(+) + 3-oxo-5,6-dehydrosuberyl-CoA + NADPH  (intracellular)
   KEGG R09820

10. 2-(1,2-epoxy-1,2-dihydrophenyl)acetyl-CoA isomerase (MNXR19039_i), EC 5.3.3.18
   oxepin-CoA ⇌ 2-(1,2-epoxy-1,2-dihydrophenyl)acetyl-CoA  (intracellular)
   KEGG R09837

11. phenylacetyl-CoA:oxygen oxidoreductase (1,2-epoxidizing) (MNXR19040_i), EC 1.14.13.149
   H2O + 2-(1,2-epoxy-1,2-dihydrophenyl)acetyl-CoA + NADP(+) ⇌ H(+) + dioxygen + phenylacetyl-CoA(4-) + NADPH  (intracellular)
   KEGG R09838

12. Phenylacetate:CoA ligase (MNXR4073_i), EC 6.2.1.-, 6.2.1.30
   diphosphate(3-) + AMP + phenylacetyl-CoA(4-) ⇌ CoA + ATP + phenylacetate  (intracellular)
   KEGG R02539

Genes: hisC, OLSU_RS00500, OLSU_RS01420, MetaCyc_GHMD_291_MONOMER, adhE, MetaCyc_GHMD_324_MONOMER, MetaCyc_GHMD_822_MONOMER, MetaCyc_GHMD_681_MONOMER, MetaCyc_GHMD_1309_MONOMER